Pathway: Tyrosine metabolism - Pseudoalteromonas translucida TAC125
KEGG pathway pha00350
Organism: Pseudoalteromonas translucida TAC125 (Prokaryotes > Bacteria > other Gammaproteobacteria > Pseudoalteromonas)
The steps and any description are KEGG's general ones. This genome's genes are matched to them by orthology.
Class: Metabolism > Amino acid metabolism

## Tyrosine degradation, tyrosine => homogentisate (module M00044, partly present)
1. L-Tyrosine <=> 3-(4-Hydroxyphenyl)pyruvate. L-Tyrosine + 2-Oxoglutarate <=> 3-(4-Hydroxyphenyl)pyruvate + L-Glutamate (R00734, EC 2.6.1.1, 2.6.1.9). Catalysed by aspartate aminotransferase: aspC (PSHAa0956); histidinol-phosphate aminotransferase: hisC (PSHAb0492).
2. 3-(4-Hydroxyphenyl)pyruvate => Homogentisate. 3-(4-Hydroxyphenyl)pyruvate + Oxygen <=> Homogentisate + CO2 (R02521, EC 1.13.11.27). Catalysed by 4-hydroxyphenylpyruvate dioxygenase: melA (PSHAa2168).
3. Homogentisate => 4-Maleylacetoacetate. Homogentisate + Oxygen <=> 4-Maleylacetoacetate (R02519, EC 1.13.11.5). Catalysed by homogentisate 1,2-dioxygenase: hmgA (PSHAb0338).
4. 4-Maleylacetoacetate <=> 4-Fumarylacetoacetate (R03181, EC 5.2.1.2). Catalysed by maleylacetoacetate isomerase: maiA (PSHAb0337).
5. 4-Fumarylacetoacetate => Acetoacetate + Fumarate. Acetoacetate + Fumarate <=> 4-Fumarylacetoacetate + H2O (R01364, EC 3.7.1.2). Catalysed by fumarylacetoacetase: faH (PSHAa2169).

## Further reactions
  5-Carboxymethyl-2-hydroxymuconate <=> 5-Carboxy-2-oxohept-3-enedioate (R04379, EC 5.3.3.10). Catalysed by 5-carboxymethyl-2-hydroxymuconate isomerase: PSHAa0329.
  Succinate semialdehyde => Succinate. Succinate semialdehyde + NAD+ + H2O <=> Succinate + NADH + H+ (R00713, EC 1.2.1.16). Catalysed by succinate-semialdehyde dehydrogenase / glutarate-semialdehyde dehydrogenase: gabD (PSHAa2665), gabD (PSHAa2402), PSHAa1590.
  Succinate semialdehyde => Succinate. Succinate semialdehyde + NADP+ + H2O <=> Succinate + NADPH + H+ (R00714, EC 1.2.1.16, 1.2.1.79). Catalysed by succinate-semialdehyde dehydrogenase / glutarate-semialdehyde dehydrogenase: gabD, PSHAa1590.
  3,4-Dihydroxyphenylethyleneglycol <=> 3,4-Dihydroxymandelaldehyde. 3,4-Dihydroxyphenylethyleneglycol + NAD+ <=> 3,4-Dihydroxymandelaldehyde + NADH + H+ (R04880, EC 1.1.1.1). Catalysed by S-(hydroxymethyl)glutathione dehydrogenase / alcohol dehydrogenase: adhC (PSHAa2213), adhC (PSHAa1386); alcohol dehydrogenase, propanol-preferring: adhP (PSHAb0511).
